Tyrosine metabolism in Vibrio campbellii ATCC BAA 1116 ATCC BAA 1116 BB120
Subsystem of EMBL GEMs Vibrio campbellii ATCC BAA 1116 ATCC BAA 1116 BB120, a genome-scale metabolic model of Vibrio campbellii ATCC BAA 1116 ATCC BAA 1116 BB120. It holds 5 reactions and 4 genes.
The model file names no subsystems; reactions are grouped by the subsystem or pathway that their identifiers have in BiGG, VMH, KEGG or MetaCyc, so a group may be only a fragment of its pathway.

1. 4 Hydroxyphenylpyruvateoxygen oxidoreductase (34HPPOR), EC 1.13.11.27
   3-(4-Hydroxyphenyl)pyruvate + O2 -> CO2 + Homogentisate  (cytosol)
   Genes: hppD

2. Homogentisateoxygen 1 2 oxidoreductase  decyclizing (HGNTOR), EC 1.13.11.5
   O2 + Homogentisate -> H+ + 4 Maleylacetoacetate  (cytosol)
   Genes: WP_012127888.1

3. Maleylacetoacetate isomerase (MACACI), EC 5.2.1.2
   4 Maleylacetoacetate -> 4 Fumarylacetoacetate  (cytosol)
   Genes: WP_012127890.1

4. Fumarylacetoacetase (FUMAC), EC 3.7.1.2
   H2O + 4 Fumarylacetoacetate -> Acetoacetate + Fumarate + H+  (cytosol)

5. 2-hydroxyhepta-2,4-diene-1,7-dioate isomerase (HHDDI)
   2-Hydroxyhepta-2-4-dienedioate <-> 2-Oxohept-3-ene-1,7-dioate  (cytosol)
   Genes: WP_012129758.1